Viral life cycle - HIV-1 - Shigella flexneri 8401 (serotype 5b)
KEGG pathway sfv03250
Organism: Shigella flexneri 8401 (serotype 5b) (Prokaryotes > Bacteria > Enterobacteria > Shigella)
The steps and any description are KEGG's general ones. This genome's genes are matched to them by orthology.
Class: Genetic Information Processing > Information processing in viruses

## Genes
* ppiA (SFV_3369): peptidyl-prolyl cis-trans isomerase A [K03767; EC 5.2.1.8]
